One subsystem of Leuconostoc mesenteroides subsp. cremoris ATCC 19254 (opencobra/cobratoolbox), a genome-scale metabolic model of Leuconostoc mesenteroides subsp. cremoris ATCC 19254: 5 reactions and 4 genes.

1. 1,4-beta-D-Glucan glucohydrolase, EC 3.2.1.21, 3.2.1.74
   cellobiose + H2O => 2 D-glucose  (cytosol)
   Genes: 586220.3.peg.886 and 586220.3.peg.887 and 586220.3.peg.888

2. beta-glucosidase (methyl-alpha-D-glucoside)
   H2O + alpha-Methyl-D-glucoside <=> D-glucose + methanol  (cytosol)
   Genes: 586220.3.peg.886 and 586220.3.peg.887 and 586220.3.peg.888

3. beta-glucosidase
   H2O + beta-Methylglucoside <=> D-glucose + methanol  (cytosol)
   Genes: 586220.3.peg.886 and 586220.3.peg.887 and 586220.3.peg.888

4. 1,4-beta-D-Glucan glucohydrolase, reversible
   cellobiose + H2O <=> 2 beta D-glucose  (cytosol)
   Genes: 586220.3.peg.886 and 586220.3.peg.887 and 586220.3.peg.888

5. trehalose-6-phosphate hydrolase, EC 3.2.1.122, 3.2.1.93
   H2O + alpha,alpha-Trehalose 6-phosphate => D-Glucose 6-phosphate + D-glucose  (cytosol)
   Genes: 586220.3.peg.694

Subsystem: Starch and sucrose metabolism